Nitrogen cycle - Cardiobacterium hominis
KEGG pathway chj01310
Organism: Cardiobacterium hominis (Prokaryotes > Bacteria > other Gammaproteobacteria > Cardiobacterium)
Genes are placed on KEGG's reference pathway by orthology. The organism may not use every step.
Only part of this genome's gene assignments is listed here.
Class: Pathway map

This map is essentially the same as map00910 Nitrogen metabolism, but an emphasis here is how chemical compounds are transformed as a biogeochemical cycle and how different microorganisms are involved in specific transformation processes represented by KEGG module M numbers. They include: nitrogen fixation of converting atmospheric nitrogen to ammonia by diazotrophs, such as Rhizobium and Klebsiella, nitrification or oxidation of ammonia to nitrite and nitrate by denitrifying bacteria, such as Nitrosospira, denitrification or reduction of nitrate ultimately to molecular nitrogen by denitrifying bacteria, such as Pseudomonas, dissimilatory nitrate reduction from nitrate to ammonia by many bacteria including Enterobacteria, and annamox or anaerobic ammonium oxidation for conversion of nitrite and ammonium ion directly to molecular nitrogen by certain Planctomycetota. In the nitrogen cycle, eukaryotes are involved only in the energy-consuming assimilatory nitrate reduction. More details of organism groups responsible for each transformation step can be viewed from Taxonomy mapping.

Denitrification, nitrate => nitrogen (module M00529, partly present)
(1) Nitrate => Nitrite. Reaction R00798.
(2) Nitrite => Nitric oxide. Nitric oxide + H2O + Ferricytochrome c <=> Nitrite + Ferrocytochrome c + H+ (R00783, EC 1.7.2.1). Catalysed by nitrite reductase (NO-forming): nirK (NCTC10426_00586). Alternatively: Nitric oxide + H2O + Oxidized azurin <=> Nitrite + Reduced azurin + H+ (R00785, EC 1.7.2.1). Catalysed by nitrite reductase (NO-forming): nirK.
(3) Nitric oxide => Nitrous oxide. 2 Nitric oxide + 2 Ferrocytochrome c + 2 H+ <=> Nitrous oxide + 2 Ferricytochrome c + H2O (R00294, EC 1.7.2.5). Catalysed by nitric oxide reductase subunit B: norB_1 (NCTC10426_01490).
(4) Nitrous oxide => Nitrogen. Nitrogen + 2 Ferricytochrome c + H2O <=> Nitrous oxide + 2 Ferrocytochrome c + 2 H+ (R02804, EC 1.7.2.4). Catalysed by nitrous-oxide reductase: nosZ (NCTC10426_02339).
